One subsystem of 1121115.15 (emmamglass/ProbioticsAndWomensHealth), a genome-scale metabolic model of Blautia wexlerae DSM 19850: 13 reactions and 17 genes.
The model file names no subsystems; reactions are grouped by the subsystem or pathway that their identifiers have in BiGG, VMH, KEGG or MetaCyc, so a group may be only a fragment of its pathway.
Gene identifiers with a prefix, such as rob:CK5_01820, appear to be sequence matches in KEGG and can belong to other species.

reaction | equation | compartment | EC | gene rule | PMID
(R)-Pantoate:NADP+ 2-oxidoreductase | Pantoate + NADP ⇌ 2-Dehydropantoate + NADPH + H+ | cytosol | 1.1.1.169 | rob:CK5_01820 or sdz:Asd1617_00381 or rum:CK1_35670 | -
Acetolactate Synthase | 2 Pyruvate + H+ → ALCTT + CO2 | cytosol | 2.2.1.6 | rum:CK1_22040 or rum:CK1_30980 or rum:CK1_22030 or rob:CK5_23580 or rum:CK1_13040 | -
2,3-Dihydroxy-3-Methylbutanoate:Nadp+ Oxidoreductase (Isomerizing) | NADPH + H+ + ALCTT ⇌ NADP + 2,3-Dihydroxy-isovalerate | cytosol | 1.1.1.86 | blab:EYS05_17040 | -
2,3-Dihydroxy-3-methylbutanoate hydro-lyase | 2,3-Dihydroxy-isovalerate → H2O + 3-Methyl-2-oxobutanoate | cytosol | 4.2.1.9 | rob:CK5_23570 | -
CoA:apo-[acyl-carrier-protein] pantetheinephosphotransferase | apo-ACP + CoA ⇌ ACP + Adenosine 3-5-bisphosphate | cytosol | 2.7.8.-, 2.7.8.7 | bson:S101395_04625 or bgy:BGLY_0419 or rum:CK1_01640 | -
ATP:pantothenate 4'-phosphotransferase | Pantetheine + ATP ⇌ Phosphopantetheine + ADP + H+ | cytosol | 2.7.1.33, 2.7.1.34 | blab:EYS05_14620 | -
Pantetheine-Phosphate Adenylyltransferase | ATP + Phosphopantetheine → Dephospho-CoA + PPi | cytosol | 2.7.7.3 | rum:CK1_07790 | -
Dephospho-Coa Kinase | ATP + Dephospho-CoA → ADP + CoA + H+ | cytosol | 2.7.1.24 | rum:CK1_12130 | -
ATP:pantothenate 4'-phosphotransferase | N-Pantothenoylcysteine + ATP ⇌ ADP + H+ + (R)-4'-Phosphopantothenoyl-L-cysteine | cytosol | 2.7.1.33 | blab:EYS05_14620 | -
N-[(R)-4'-Phosphopantothenoyl]-L-cysteine carboxy-lyase | (R)-4'-Phosphopantothenoyl-L-cysteine + H+ → Phosphopantetheine + CO2 | cytosol | 4.1.1.36 | rob:CK5_30460 | -
ATP:pantothenate 4-phosphotransferase | H2O [cytosol] + ATP [cytosol] + PAN [extracellular] → ADP [cytosol] + Phosphate [cytosol] + H+ [cytosol] + PAN [cytosol] | several | - | - | -
ATP:pantothenate 4'-phosphotransferase | ATP + PAN ⇌ ADP + H+ + 4-phosphopantothenate | cytosol | 2.7.1.33 | blab:EYS05_14620 | -
(R)-4'-Phosphopantothenate:L-Cysteine Ligase | 4-phosphopantothenate + CTP + L-Cysteine → CMP + PPi + 2 H+ + (R)-4'-Phosphopantothenoyl-L-cysteine | cytosol | 6.3.2.5 | rob:CK5_30460 | -

Genes: rob:CK5_01820, sdz:Asd1617_00381, rum:CK1_35670, rob:CK5_30460, rum:CK1_07790, rum:CK1_22040, rum:CK1_30980, rum:CK1_22030, rob:CK5_23580, rum:CK1_13040, bson:S101395_04625, bgy:BGLY_0419, rum:CK1_01640, rum:CK1_12130, blab:EYS05_14620, rob:CK5_23570, blab:EYS05_17040

Subsystem: Pantothenate and CoA biosynthesis